Pathway: Biosynthesis of nucleotide sugars - Burkholderia ambifaria MC40-6
KEGG pathway bac01250
Organism: Burkholderia ambifaria MC40-6 (Prokaryotes > Bacteria > Betaproteobacteria > Burkholderia)
The steps and any description are KEGG's general ones. This genome's genes are matched to them by orthology.
Class: Pathway map

## UDP-MurNAc biosynthesis, Fru-6P => UDP-MurNAc (module M00995, complete in this genome)
1. D-Fructose 6-phosphate => D-Glucosamine 6-phosphate. L-Glutamine + D-Fructose 6-phosphate <=> L-Glutamate + D-Glucosamine 6-phosphate (R00768, EC 2.6.1.16). Catalysed by glutamine---fructose-6-phosphate transaminase (isomerizing): BamMC406_2741, BamMC406_2892, BamMC406_3394, BamMC406_3627, BamMC406_3994.
2. D-Glucosamine 6-phosphate => alpha-D-Glucosamine 1-phosphate. alpha-D-Glucosamine 1-phosphate <=> D-Glucosamine 6-phosphate (R02060, EC 5.4.2.10). Catalysed by phosphoglucosamine mutase: BamMC406_1188.
3. alpha-D-Glucosamine 1-phosphate => N-Acetyl-alpha-D-glucosamine 1-phosphate. Acetyl-CoA + alpha-D-Glucosamine 1-phosphate <=> CoA + N-Acetyl-alpha-D-glucosamine 1-phosphate (R05332, EC 2.3.1.157). Catalysed by bifunctional UDP-N-acetylglucosamine pyrophosphorylase / glucosamine-1-phosphate N-acetyltransferase: BamMC406_2891.
4. N-Acetyl-alpha-D-glucosamine 1-phosphate => UDP-N-acetyl-alpha-D-glucosamine. UTP + N-Acetyl-alpha-D-glucosamine 1-phosphate <=> Diphosphate + UDP-N-acetyl-alpha-D-glucosamine (R00416, EC 2.7.7.23). Catalysed by bifunctional UDP-N-acetylglucosamine pyrophosphorylase / glucosamine-1-phosphate N-acetyltransferase: BamMC406_2891.
5. UDP-N-acetyl-alpha-D-glucosamine => UDP-N-acetyl-3-(1-carboxyvinyl)-D-glucosamine. Phosphoenolpyruvate + UDP-N-acetyl-alpha-D-glucosamine <=> UDP-N-acetyl-3-(1-carboxyvinyl)-D-glucosamine + Orthophosphate (R00660, EC 2.5.1.7). Catalysed by UDP-N-acetylglucosamine 1-carboxyvinyltransferase: BamMC406_0350, BamMC406_4272.
6. UDP-N-acetyl-3-(1-carboxyvinyl)-D-glucosamine => UDP-N-acetylmuramate. UDP-N-acetylmuramate + NAD+ <=> UDP-N-acetyl-3-(1-carboxyvinyl)-D-glucosamine + NADH + H+ (R03191, EC 1.3.1.98). Catalysed by UDP-N-acetylmuramate dehydrogenase: BamMC406_2473. Alternatively: UDP-N-acetylmuramate + NADP+ <=> UDP-N-acetyl-3-(1-carboxyvinyl)-D-glucosamine + NADPH + H+ (R03192, EC 1.3.1.98). Catalysed by UDP-N-acetylmuramate dehydrogenase: BamMC406_2473.

## ADP-LDmanHep biosynthesis, sedoheptulose-7P => ADP-LDmanHep (module M00064, complete in this genome)
1. Sedoheptulose 7-phosphate <=> D-glycero-beta-D-manno-Heptose 7-phosphate (R05645, EC 5.3.1.28). Catalysed by D-sedoheptulose 7-phosphate isomerase: BamMC406_0217.
2. D-glycero-beta-D-manno-Heptose 7-phosphate => D-glycero-beta-D-manno-Heptose 1,7-bisphosphate. ATP + D-glycero-beta-D-manno-Heptose 7-phosphate <=> ADP + D-glycero-beta-D-manno-Heptose 1,7-bisphosphate (R05646, EC 2.7.1.167). Catalysed by D-glycero-beta-D-manno-heptose-7-phosphate kinase: BamMC406_0932.
3. D-glycero-beta-D-manno-Heptose 1,7-bisphosphate => D-glycero-beta-D-manno-Heptose 1-phosphate. D-glycero-beta-D-manno-Heptose 1,7-bisphosphate + H2O <=> D-glycero-beta-D-manno-Heptose 1-phosphate + Orthophosphate (R05647, EC 3.1.3.82). Catalysed by D-glycero-D-manno-heptose 1,7-bisphosphate phosphatase: BamMC406_2620, BamMC406_6400.
4. D-glycero-beta-D-manno-Heptose 1-phosphate => ADP-D-glycero-beta-D-manno-heptose. ATP + D-glycero-beta-D-manno-Heptose 1-phosphate <=> Diphosphate + ADP-D-glycero-beta-D-manno-heptose (R05644, EC 2.7.7.70). Catalysed by D-glycero-beta-D-manno-heptose 1-phosphate adenylyltransferase: BamMC406_2819.
5. ADP-D-glycero-beta-D-manno-heptose <=> ADP-L-glycero-beta-D-manno-heptose (R05176, EC 5.1.3.20). Catalysed by ADP-L-glycero-D-manno-heptose 6-epimerase: BamMC406_0933.

## CMP-KDO biosynthesis, ribulose-5P => CMP-KDO (module M00063, complete in this genome)
1. D-Ribulose 5-phosphate => D-Arabinose 5-phosphate. D-Arabinose 5-phosphate <=> D-Ribulose 5-phosphate (R01530, EC 5.3.1.13). Catalysed by arabinose-5-phosphate isomerase: BamMC406_2704, BamMC406_5916.
2. D-Arabinose 5-phosphate => 3-Deoxy-D-manno-octulosonate 8-phosphate. 3-Deoxy-D-manno-octulosonate 8-phosphate + Orthophosphate <=> Phosphoenolpyruvate + D-Arabinose 5-phosphate + H2O (R03254, EC 2.5.1.55). Catalysed by 2-dehydro-3-deoxyphosphooctonate aldolase (KDO 8-P synthase): BamMC406_2018, BamMC406_5913.
3. 3-Deoxy-D-manno-octulosonate 8-phosphate => 3-Deoxy-D-manno-octulosonate. 3-Deoxy-D-manno-octulosonate 8-phosphate + H2O <=> 3-Deoxy-D-manno-octulosonate + Orthophosphate (R03350, EC 3.1.3.45). Catalysed by 3-deoxy-D-manno-octulosonate 8-phosphate phosphatase (KDO 8-P phosphatase): BamMC406_2705, BamMC406_5914.
4. 3-Deoxy-D-manno-octulosonate => CMP-3-deoxy-D-manno-octulosonate. CTP + 3-Deoxy-D-manno-octulosonate <=> Diphosphate + CMP-3-deoxy-D-manno-octulosonate (R03351, EC 2.7.7.38). Catalysed by 3-deoxy-manno-octulosonate cytidylyltransferase (CMP-KDO synthetase): BamMC406_2465, BamMC406_5915.

## dTDP-L-Rha biosynthesis, Glc-1P => dTDP-L-Rha (module M00793, complete in this genome)
1. D-Glucose 1-phosphate => dTDP-glucose. dTTP + D-Glucose 1-phosphate <=> Diphosphate + dTDP-glucose (R02328, EC 2.7.7.24). Catalysed by glucose-1-phosphate thymidylyltransferase: BamMC406_0762.
2. dTDP-glucose => dTDP-4-oxo-6-deoxy-D-glucose. dTDP-glucose <=> dTDP-4-oxo-6-deoxy-D-glucose + H2O (R06513, EC 4.2.1.46). Catalysed by dTDP-glucose 4,6-dehydratase: BamMC406_0761.
3. dTDP-4-oxo-6-deoxy-D-glucose <=> dTDP-4-dehydro-beta-L-rhamnose (R06514, EC 5.1.3.13). Catalysed by dTDP-4-dehydrorhamnose 3,5-epimerase: BamMC406_0763.
4. dTDP-4-dehydro-beta-L-rhamnose => dTDP-L-rhamnose. dTDP-L-rhamnose + NADP+ <=> dTDP-4-dehydro-beta-L-rhamnose + NADPH + H+ (R02777, EC 1.1.1.133). Catalysed by dTDP-4-dehydrorhamnose reductase: BamMC406_0764, BamMC406_5849.

## UDP-MurNAc biosynthesis, anhMurNAc => UDP-MurNAc (module M00996, complete in this genome)
1. 1,6-Anhydro-N-acetyl-beta-muramate => N-Acetylmuramic acid 6-phosphate. ATP + 1,6-Anhydro-N-acetyl-beta-muramate + H2O <=> ADP + N-Acetylmuramic acid 6-phosphate (R12755, EC 2.7.1.170). Catalysed by anhydro-N-acetylmuramic acid kinase: BamMC406_0602.
2. N-Acetylmuramic acid 6-phosphate => N-Acetylmuramate. N-Acetylmuramic acid 6-phosphate + H2O <=> N-Acetylmuramate + Orthophosphate (R11785, EC 3.1.3.105). Catalysed by N-acetyl-D-muramate 6-phosphate phosphatase: BamMC406_0917.
3. N-Acetylmuramate => N-Acetylmuramic acid alpha-1-phosphate. N-Acetylmuramate + ATP <=> N-Acetylmuramic acid alpha-1-phosphate + ADP (R11024, EC 2.7.1.221). Catalysed by N-acetylmuramate 1-kinase: BamMC406_2630.
4. N-Acetylmuramic acid alpha-1-phosphate => UDP-N-acetylmuramate. N-Acetylmuramic acid alpha-1-phosphate + UTP <=> UDP-N-acetylmuramate + Diphosphate (R11025, EC 2.7.7.99). Catalysed by N-acetyl-alpha-D-muramate 1-phosphate uridylyltransferase: BamMC406_2631.

## UDP-Glc biosynthesis, Glc => UDP-Glc (module M00549, complete in this genome)
1. alpha-D-Glucose => alpha-D-Glucose 6-phosphate. ATP + alpha-D-Glucose <=> ADP + alpha-D-Glucose 6-phosphate (R01786, EC 2.7.1.2). Catalysed by glucokinase: BamMC406_0837.
2. alpha-D-Glucose 6-phosphate => D-Glucose 1-phosphate. D-Glucose 1-phosphate <=> alpha-D-Glucose 6-phosphate (R00959, EC 5.4.2.2). Catalysed by phosphomannomutase / phosphoglucomutase: BamMC406_0783.
3. D-Glucose 1-phosphate => UDP-glucose. UTP + D-Glucose 1-phosphate <=> Diphosphate + UDP-glucose (R00289, EC 2.7.7.9). Catalysed by UTP--glucose-1-phosphate uridylyltransferase: BamMC406_1359, BamMC406_3870, BamMC406_5920.

## GDP-Man biosynthesis, Fru-6P => GDP-Man (module M01000, complete in this genome)
1. D-Fructose 6-phosphate <=> D-Mannose 6-phosphate. D-Mannose 6-phosphate <=> D-Fructose 6-phosphate (R00772, EC 5.3.1.8). Catalysed by mannose-1-phosphate guanylyltransferase / mannose-6-phosphate isomerase: BamMC406_0765, BamMC406_1129, BamMC406_3722, BamMC406_4104.
2. D-Mannose 6-phosphate <=> D-Mannose 1-phosphate (R01818, EC 5.4.2.8). Catalysed by phosphomannomutase / phosphoglucomutase: BamMC406_0783.
3. D-Mannose 1-phosphate => GDP-mannose. GTP + D-Mannose 1-phosphate <=> Diphosphate + GDP-mannose (R00885, EC 2.7.7.13). Catalysed by mannose-1-phosphate guanylyltransferase / mannose-6-phosphate isomerase: BamMC406_0765, BamMC406_1129, BamMC406_3722, BamMC406_4104.

## GDP-6-deoxy-Tal biosynthesis, GDP-Man => GDP-6-deoxy-Tal (module M01019, complete in this genome)
1. GDP-mannose => GDP-4-dehydro-6-deoxy-D-mannose. GDP-mannose <=> GDP-4-dehydro-6-deoxy-D-mannose + H2O (R00888, EC 4.2.1.47). Catalysed by GDPmannose 4,6-dehydratase: BamMC406_0770, BamMC406_3863.
2. GDP-4-dehydro-6-deoxy-D-mannose => GDP-6-deoxy-D-talose. GDP-6-deoxy-D-talose + NAD+ <=> GDP-4-dehydro-6-deoxy-D-mannose + NADH + H+ (R03396, EC 1.1.1.135). Catalysed by GDP-6-deoxy-D-talose 4-dehydrogenase: BamMC406_0771, BamMC406_3862. Alternatively: GDP-6-deoxy-D-talose + NADP+ <=> GDP-4-dehydro-6-deoxy-D-mannose + NADPH + H+ (R03398, EC 1.1.1.135). Catalysed by GDP-6-deoxy-D-talose 4-dehydrogenase: BamMC406_0771, BamMC406_3862.

## UDP-ManNAcA biosynthesis, UDP-GlcNAc => UDP-ManNAcA (module M01014, complete in this genome)
1. UDP-N-acetyl-alpha-D-glucosamine <=> UDP-N-acetyl-D-mannosamine (R00420, EC 5.1.3.14). Catalysed by UDP-N-acetylglucosamine 2-epimerase (non-hydrolysing): BamMC406_3620, BamMC406_3695.
2. UDP-N-acetyl-D-mannosamine => UDP-N-acetyl-D-mannosaminouronate. UDP-N-acetyl-D-mannosamine + 2 NAD+ + H2O <=> UDP-N-acetyl-D-mannosaminouronate + 2 NADH + 2 H+ (R03317, EC 1.1.1.336). Catalysed by UDP-N-acetyl-D-mannosaminuronic acid dehydrogenase: BamMC406_3696.

## CDP-Tyv biosynthesis, Glc-1P => CDP-Par => CDP-Tyv (module M01029, partly present)
1. D-Glucose 1-phosphate => CDP-glucose. CTP + D-Glucose 1-phosphate <=> Diphosphate + CDP-glucose (R00956, EC 2.7.7.33). Catalysed by glucose-1-phosphate cytidylyltransferase: BamMC406_2292.
2. CDP-glucose => CDP-4-dehydro-6-deoxy-D-glucose. CDP-glucose <=> CDP-4-dehydro-6-deoxy-D-glucose + H2O (R02426, EC 4.2.1.45). Catalysed by CDP-glucose 4,6-dehydratase: BamMC406_2291.
3. CDP-4-dehydro-6-deoxy-D-glucose => CDP-4-dehydro-3,6-dideoxy-D-glucose. CDP-4-dehydro-3,6-dideoxy-D-glucose + NAD+ + H2O <=> CDP-4-dehydro-6-deoxy-D-glucose + NADH + H+ (R03391, EC 1.17.1.1). Catalysed by CDP-4-dehydro-6-deoxyglucose reductase, E3: BamMC406_2408; CDP-4-dehydro-6-deoxyglucose reductase, E1: BamMC406_2290. Alternatively: CDP-4-dehydro-3,6-dideoxy-D-glucose + NADP+ + H2O <=> CDP-4-dehydro-6-deoxy-D-glucose + NADPH + H+ (R03392, EC 1.17.1.1). Catalysed by CDP-4-dehydro-6-deoxyglucose reductase, E3: BamMC406_2408; CDP-4-dehydro-6-deoxyglucose reductase, E1: BamMC406_2290.
4. CDP-4-dehydro-3,6-dideoxy-D-glucose => CDP-3,6-dideoxy-D-glucose. Reaction R04265. No gene is listed for this step.
5. CDP-3,6-dideoxy-D-glucose => CDP-3,6-dideoxy-D-mannose. Reaction R04266. No gene is listed for this step.

## GDP-DDmanHep biosynthesis, sedoheptulose-7P => GDP-DDmanHep (module M01028, partly present)
1. Sedoheptulose 7-phosphate <=> D-glycero-alpha-D-manno-Heptose 7-phosphate (R09769, EC 5.3.1.28). Catalysed by D-sedoheptulose 7-phosphate isomerase: BamMC406_0217.
2. D-glycero-alpha-D-manno-Heptose 7-phosphate => D-glycero-alpha-D-manno-Heptose 1,7-bisphosphate. Reaction R09770. No gene is listed for this step.
3. D-glycero-alpha-D-manno-Heptose 1,7-bisphosphate => D-glycero-alpha-D-manno-Heptose 1-phosphate. D-glycero-alpha-D-manno-Heptose 1,7-bisphosphate + H2O <=> D-glycero-alpha-D-manno-Heptose 1-phosphate + Orthophosphate (R09771, EC 3.1.3.83). Catalysed by D-glycero-D-manno-heptose 1,7-bisphosphate phosphatase: BamMC406_2620, BamMC406_6400.
4. D-glycero-alpha-D-manno-Heptose 1-phosphate => GDP-D-glycero-alpha-D-manno-heptose. Reaction R09772. No gene is listed for this step.

## UDP-Xyl/L-Ara biosynthesis, UDP-Glc => UDP-Xyl => UDP-L-Ala (module M00997, partly present)
1. UDP-glucose => UDP-glucuronate. UDP-glucose + H2O + 2 NAD+ <=> UDP-glucuronate + 2 NADH + 2 H+ (R00286, EC 1.1.1.22). Catalysed by UDPglucose 6-dehydrogenase: BamMC406_0931, BamMC406_3724.
2. UDP-glucuronate => UDP-D-xylose. UDP-glucuronate <=> UDP-D-xylose + CO2 (R01384, EC 4.1.1.35). Catalysed by UDP-glucuronate decarboxylase: BamMC406_0162, BamMC406_2289, BamMC406_6389.
3. UDP-D-xylose <=> UDP-L-arabinose. Reaction R01473. No gene is listed for this step.

## Further reactions
- dTDP-4-oxo-6-deoxy-D-glucose => dTDP-4-amino-4,6-dideoxy-D-galactose. dTDP-4-amino-4,6-dideoxy-D-galactose + 2-Oxoglutarate <=> dTDP-4-oxo-6-deoxy-D-glucose + L-Glutamate (R04438, EC 2.6.1.59). Catalysed by dTDP-4-amino-4,6-dideoxygalactose transaminase: BamMC406_0156.
- UDP-glucose <=> UDP-alpha-D-galactose (R00291, EC 5.1.3.2). Catalysed by UDP-glucose 4-epimerase: BamMC406_0779.
- alpha-D-Glucose 6-phosphate <=> D-Fructose 6-phosphate (R13199, EC 5.3.1.9). Catalysed by glucose-6-phosphate isomerase: BamMC406_1835.
- N-Acetyl-D-glucosamine => N-Acetyl-alpha-D-glucosamine 1-phosphate. N-Acetyl-D-glucosamine + ATP <=> N-Acetyl-alpha-D-glucosamine 1-phosphate + ADP (R08968, EC 2.7.1.162, 2.7.1.-). Catalysed by N-acetylmuramate 1-kinase: BamMC406_2630.
- D-Fructose => D-Fructose 6-phosphate. ATP + D-Fructose <=> ADP + D-Fructose 6-phosphate (R00760, EC 2.7.1.4). Catalysed by fructokinase: BamMC406_1462, BamMC406_2513, BamMC406_2884.

## Modules complete in this genome
- CMP-KDO biosynthesis, ribulose-5P => CMP-KDO (M00063)
- ADP-LDmanHep biosynthesis, sedoheptulose-7P => ADP-LDmanHep (M00064)
- UDP-Glc biosynthesis, Glc => UDP-Glc (M00549)
- dTDP-L-Rha biosynthesis, Glc-1P => dTDP-L-Rha (M00793)
- UDP-GlcNAc biosynthesis, prokaryotes, Fru-6P => UDP-GlcNAc (M00909)
- UDP-MurNAc biosynthesis, Fru-6P => UDP-MurNAc (M00995)
- UDP-ManNAcA biosynthesis, UDP-GlcNAc => UDP-ManNAcA (M01014)
- UDP-MurNAc biosynthesis, anhMurNAc => UDP-MurNAc (M00996)
- GDP-Man biosynthesis, Fru-6P => GDP-Man (M01000)
- GDP-6-deoxy-Tal biosynthesis, GDP-Man => GDP-6-deoxy-Tal (M01019)
